Phospholipid Biosynthesis CL(18:1(9Z)/18:1(9Z)/19:0cycw7/15:0cycw5) (SMP0001201, PW001185)

Organism: Escherichia coli
Category: Metabolite Pathway / Metabolic

Reactions and transport:
1. PS(19:iso/15:0cyclo) + Hydrogen Ion => PE(19:iso/15:0cyclo) + Carbon dioxide; catalysed by Phosphatidylserine decarboxylase proenzyme (psd)
2. Dihydroxyacetone phosphate + Hydrogen Ion + NADPH => NADP + Glycerol 3-phosphate; catalysed by glycerol-3-phosphate dehydrogenase (aerobic) (gpsA); EC 1.1.1.94
3. Acyl carrier protein (acpP) + Glycerol 3-phosphate => Acyl carrier protein (acpP) + LPA(18:1(9Z)/0:0); catalysed by Glycerol-3-phosphate acyltransferase (plsB)
4. LPA(18:1(9Z)/0:0) + Stearoyl-CoA => Coenzyme A + DG(19:1(9Z)/18:1(9Z)/0:0); catalysed by 1-acyl-sn-glycerol-3-phosphate acyltransferase (plsC)
5. Cytidine triphosphate + Hydrogen Ion + DG(19:1(9Z)/18:1(9Z)/0:0) => CDP-DG(19:1(9Z)/18:1(9Z)) + Pyrophosphate; catalysed by Phosphatidate cytidylyltransferase (cdsA)
6. CDP-DG(19:1(9Z)/18:1(9Z)) + Glycerol 3-phosphate => Cytidine monophosphate + Hydrogen Ion + PGP(18:1(9Z)/18:1(9Z)); catalysed by CDP-diacylglycerol--glycerol-3-phosphate 3-phosphatidyltransferase (pgsA)
7. Water + PGP(18:1(9Z)/18:1(9Z)) => PG(18:1(9Z)/18:1(9Z)) + Phosphate; catalysed by phosphatidylglycerophosphatase (pgpB, pgpA)
8. PE(19:iso/15:0cyclo) + PG(18:1(9Z)/18:1(9Z)) => Ethanolamine + CL(18:1(9Z)/18:1(9Z)/19:0cycv8c/15:0cyclo); catalysed by cardiolipin synthase c (clsC); EC 2.7.8.-
9. CDP-DG(19:1(9Z)/18:1(9Z)) + L-Serine => Cytidine monophosphate + Hydrogen Ion + PS(19:iso/18:1(9Z)); catalysed by CDP-diacylglycerol--serine O-phosphatidyltransferase (pssA)
10. Acyl carrier protein (acpP) + LPA(18:1(9Z)/0:0) => Acyl carrier protein (acpP) + DG(19:1(9Z)/18:1(9Z)/0:0); catalysed by 1-acyl-sn-glycerol-3-phosphate acyltransferase (plsC)
11. Octadecenoyl-CoA (N-C18:1CoA) + Glycerol 3-phosphate => Coenzyme A + LPA(18:1(9Z)/0:0); catalysed by Glycerol-3-phosphate acyltransferase (plsB)

Linked pathways:
glycolysis and pyruvate dehydrogenase (SMP00807)

Proteins:
1-acyl-sn-glycerol-3-phosphate acyltransferase (plsC, P26647); Glycerol-3-phosphate dehydrogenase [NAD(P)+] (gpsA, P0A6S7); Phosphatidylglycerophosphatase A (pgpA, P18200); CDP-diacylglycerol--serine O-phosphatidyltransferase (pssA, P23830); Acyl carrier protein (acpP, P0A6A8); Glycerol-3-phosphate acyltransferase (plsB, P0A7A7); CDP-diacylglycerol--glycerol-3-phosphate 3-phosphatidyltransferase (pgsA, P0ABF8); cardiolipin synthase c (clsC, P75919); Phosphatidate cytidylyltransferase (cdsA, P0ABG1); Phosphatidylserine decarboxylase proenzyme (psd, P0A8K1); Phosphatidylglycerophosphatase B (pgpB, P0A924)

Metabolites:
CDP-DG(19:1(9Z)/18:1(9Z)); CL(18:1(9Z)/18:1(9Z)/19:0cycv8c/15:0cyclo); Carbon dioxide; Coenzyme A; Cytidine monophosphate; Cytidine triphosphate; DG(19:1(9Z)/18:1(9Z)/0:0); Dihydroxyacetone phosphate; Ethanolamine; Glycerol 3-phosphate; Hydrogen Ion; L-Serine; LPA(18:1(9Z)/0:0); NADP; NADPH; Octadecenoyl-CoA (N-C18:1CoA); PE(19:iso/15:0cyclo); PG(18:1(9Z)/18:1(9Z)); PGP(18:1(9Z)/18:1(9Z)); PS(19:iso/15:0cyclo); PS(19:iso/18:1(9Z)); Phosphate; Pyrophosphate; Stearoyl-CoA; Water

Summary:
Phospholipids are membrane components in E. coli. The major phospholipids of E. coli are phosphatidylethanolamine, phosphatidylglycerol, and cardiolipin. All phospholipids contain sn-glycerol-3-phosphate esterified with fatty acids at the sn-1 and sn-2 positions. The reaction starts from a glycerone phosphate (dihydroxyacetone phosphate) produced in glycolysis. The glycerone phosphate is transformed into an sn-glycerol 3-phosphate (glycerol 3 phosphate) by NADPH-driven glycerol-3-phosphate dehydrogenase. sn-Glycerol 3-phosphate is transformed to a 1-acyl-sn-glycerol 3-phosphate (lysophosphatidic acid). This can be achieved by an sn-glycerol-3-phosphate acyltransferase that interacts either with a long-chain acyl-CoA or with an acyl-[acp]. The 1-acyl-sn-glycerol 3-phosphate is transformed into a 1,2-diacyl-sn-glycerol 3-phosphate (phosphatidic acid) through a 1-acylglycerol-3-phosphate O-acyltransferase. This compound is then converted into a CPD-diacylglycerol through a CTP phosphatidate cytididyltransferase. CPD-diacylglycerol can be transformed either into an L-1-phosphatidylserine or an L-1-phosphatidylglycerol-phosphate through a phosphatidylserine synthase or a phosphatidylglycerophosphate synthase, respectively. The L-1-phosphatidylserine transforms into L-1-phosphatidylethanolamine through a phosphatidylserine decarboxylase. On the other hand, L-1-phosphatidylglycerol-phosphate gets transformed into an L-1-phosphatidyl-glycerol through a phosphatidylglycerophosphatase. These 2 products combine to produce a cardiolipin and an ethanolamine. The L-1 phosphatidyl-glycerol can also interact with cardiolipin synthase resulting in a glycerol and a cardiolipin.

References:
PMID 26443744, PMID 8041620, PMID 9278503, PMID 16738553, PMID 10074094, PMID 6251087, PMID 6997313, PMID 1557036, PMID 2995358, PMID 2002065, PMID 9205837, PMID 3042771, PMID 7610040, PMID 3003065, PMID 8195097, PMID 9097040, PMID 2846511, PMID 8940025